A KEGG organism pathway
Organism: Variovorax sp. EBFNA2 (Prokaryotes > Bacteria > Betaproteobacteria > Variovorax)
The steps and any description are KEGG's general ones. This genome's genes are matched to them by orthology.
Only part of this genome's gene assignments is listed here.

Reactions:
  Sulfate => Adenylyl sulfate. ATP + Sulfate <=> Diphosphate + Adenylyl sulfate (R00529, EC 2.7.7.4). Catalysed by sulfate adenylyltransferase subunit 2: cysD (RZE79_16590).
  (2S,4S)-4-Hydroxy-2,3,4,5-tetrahydrodipicolinate => 2,3,4,5-Tetrahydrodipicolinate. 2,3,4,5-Tetrahydrodipicolinate + NAD+ + H2O <=> (2S,4S)-4-Hydroxy-2,3,4,5-tetrahydrodipicolinate + NADH + H+ (R04198, EC 1.17.1.8). Catalysed by 4-hydroxy-tetrahydrodipicolinate reductase: dapB (RZE79_02275).
  (2S,4S)-4-Hydroxy-2,3,4,5-tetrahydrodipicolinate => 2,3,4,5-Tetrahydrodipicolinate. 2,3,4,5-Tetrahydrodipicolinate + NADP+ + H2O <=> (2S,4S)-4-Hydroxy-2,3,4,5-tetrahydrodipicolinate + NADPH + H+ (R04199, EC 1.17.1.8). Catalysed by 4-hydroxy-tetrahydrodipicolinate reductase: dapB.

Other genes on the map:
  asd (RZE79_23700): aspartate-semialdehyde dehydrogenase [K00133; EC 1.2.1.11]

Name of this pathway: Monobactam biosynthesis - Variovorax sp. EBFNA2
KEGG pathway vae00261
Class: Metabolism > Biosynthesis of other secondary metabolites

Monobactams are beta-lactam antibiotics containing a monocyclic beta-lactam nucleus, which is structurally different from penicillin and cephalosporin core structures with another fused ring. This diagram shows biosynthesis of nocardicin A, a naturally occurring monobactam, via the pentapeptide formed by condensation of L-4-hydroxyphenylglycine (L-pHPG), L-arginine and L-serine. Other naturally occurring monobactams are also shown but the biosynthetic pathway is not yet fully characterized. Sulfazecin and other 3-aminomonobactamic acid derivatives are derived from serine or threonine, and tabtoxinine-beta-lactam is a phytotoxin. Aztreonam, a synthetic monobactam originally isolated as SQ 26,180 from Chromobacterium violaceum, is the first clinically used monobactam.
